Ascorbate and aldarate metabolism - Acetobacter pasteurianus IFO 3283-01
KEGG pathway apt00053
Organism: Acetobacter pasteurianus IFO 3283-01 (Prokaryotes > Bacteria > Alphaproteobacteria > Acetobacter)
Projected from a reference pathway through KEGG orthologs, so not all of it need apply to this organism.
Class: Metabolism > Carbohydrate metabolism

## UDP-GlcA/GalA biosynthesis, UDP-Glc => UDP-GlcA => UDP-GalA (module M00999, complete in this genome)
(1) UDP-glucose => UDP-glucuronate. UDP-glucose + H2O + 2 NAD+ <=> UDP-glucuronate + 2 NADH + 2 H+ (R00286, EC 1.1.1.22). Catalysed by UDPglucose 6-dehydrogenase: APA01_17690.
(2) UDP-glucuronate <=> UDP-D-galacturonate (R01385, EC 5.1.3.6). Catalysed by UDP-glucuronate 4-epimerase: APA01_24140.

## Further reactions
* L-Gulonate <=> L-Gulono-1,4-lactone. L-Gulono-1,4-lactone + H2O <=> L-Gulonate (R02933, EC 3.1.1.17). Catalysed by gluconolactonase: APA01_06170.
* D-Glucuronolactone <=> D-Glucarate. D-Glucuronolactone + NAD+ + 2 H2O <=> D-Glucarate + NADH + H+ (R02957, EC 1.2.1.3). Catalysed by aldehyde dehydrogenase (NAD+): APA01_20430.
* 2,5-Dioxopentanoate <=> 2-Oxoglutarate. 2,5-Dioxopentanoate + NADP+ + H2O <=> 2-Oxoglutarate + NADPH + H+ (R00264, EC 1.2.1.3). Catalysed by aldehyde dehydrogenase (NAD+): APA01_20430.

## Modules complete in this genome
* UDP-GlcA/GalA biosynthesis, UDP-Glc => UDP-GlcA => UDP-GalA (M00999)
